EMBL GEMs Acetonema longum DSM 6540: Aromatic Acid Breakdown
Organism: Acetonema longum DSM 6540
3 reactions and 3 genes.
The model file names no subsystems; reactions are grouped by the subsystem or pathway that their identifiers have in BiGG, VMH, KEGG or MetaCyc, so a group may be only a fragment of its pathway.

1. HPA permease (3HOXPACt2pp)
   H+ [periplasm] + 3 Hydroxyphenylacetic acid [periplasm] -> H+ [cytosol] + 3 Hydroxyphenylacetic acid [cytosol]
   Genes: WP_004097052.1 or WP_004098101.1

2. HPA monooxygenase (3HPAOX), EC 1.14.14.9
   H+ + Nicotinamide adenine dinucleotide - reduced + O2 + 3 Hydroxyphenylacetic acid -> H2O + Nicotinamide adenine dinucleotide + 3-4-Dihydroxyphenylacetate  (cytosol)

3. Phenylacetic acid transport via outer membrane porin (PACt1)
   Phenylacetic acid [extracellular space] <-> Phenylacetic acid [periplasm]
   Genes: WP_004091570.1

Genes: WP_004097052.1, WP_004098101.1, WP_004091570.1